Organism: Mus musculus
Category: Metabolic

Reactions and transport:
1. NADH + Dihydroxyacetone phosphate + Hydrogen Ion => NAD + Glycerol 3-phosphate; enzyme: Glycerol-3-phosphate dehydrogenase [NAD(+)], cytoplasmic (Gpd1)
2. Decanoyl-CoA + Glycerol 3-phosphate => Coenzyme A + LPA(10:0/0:0); enzyme: Glycerol-3-phosphate acyltransferase 1, mitochondrial (Gpam)
3. Transport: LPA(10:0/0:0) [Mitochondrial Outer Membrane] => LPA(10:0/0:0) [Endoplasmic Reticulum Membrane]
4. Tridecanoyl-CoA + LPA(10:0/0:0) => Coenzyme A + PA(10:0/13:0); enzyme: 1-acyl-sn-glycerol-3-phosphate acyltransferase beta (Agpat2)
5. Water + PA(10:0/13:0) => DG(10:0/13:0/0:0) + Phosphate; enzyme: Phosphatidate phosphatase LPIN1 (Lpin1)
6. DG(10:0/13:0/0:0) + Anteisotridecanoyl-CoA => Coenzyme A + TG(10:0/13:0/a-13:0); enzyme: Diacylglycerol O-acyltransferase 1 (Dgat1)

Linked pathways:
Glycolysis via Dihydroxyacetone phosphate

Proteins:
Diacylglycerol O-acyltransferase 1 (Dgat1, Q9Z2A7); Glycerol-3-phosphate acyltransferase 1, mitochondrial (Gpam, Q61586); Phosphatidate phosphatase LPIN1 (Lpin1, Q91ZP3); 1-acyl-sn-glycerol-3-phosphate acyltransferase beta (Agpat2, Q8K3K7); Glycerol-3-phosphate dehydrogenase [NAD(+)], cytoplasmic (Gpd1, P13707)

Metabolites:
Anteisotridecanoyl-CoA; Coenzyme A; DG(10:0/13:0/0:0); Decanoyl-CoA; Dihydroxyacetone phosphate; Glycerol 3-phosphate; Hydrogen Ion; LPA(10:0/0:0); NAD; NADH; PA(10:0/13:0); Phosphate; TG(10:0/13:0/a-13:0); Tridecanoyl-CoA; Water

Summary:
A triglyceride (TG, triacylglycerol, TAG, or triacylglyceride) is an ester derived from glycerol and three fatty acids. Triglycerides are the main constituents of body fat in humans and other animals, as well as vegetable fat. They are also present in the blood to enable the bidirectional transference of adipose fat and blood glucose from the liver, and are a major component of human skin oils (Wikipedia). De novo biosynthesis of triglycerides is also known as the phosphatidic acid pathway, and it is mainly associated with the liver and adipose tissue. All membrane-localized enzymes are coloured dark green in the image. First, dihydroxyacetone phosphate (or glycerone phosphate) from glycolysis is used by the cytosolic enzyme glycerol-3-phosphate dehydrogenase [NAD(+)] to synthesize sn-glycerol 3-phosphate. Second, the mitochondrial outer membrane enzyme glycerol-3-phosphate acyltransferase esterifies an acyl-group to the sn-1 position of sn-glycerol 3-phosphate to form 1-acyl-sn-glycerol 3-phosphate (lysophosphatidic acid or LPA). The next three steps are localized to the endoplasmic reticulum membrane. The enzyme 1-acyl-sn-glycerol-3-phosphate acyltransferase converts LPA into phosphatidic acid (1,2-diacyl-sn-glycerol 3-phosphate) by esterifying an acyl-group to the sn-2 position of the glycerol backbone. Next, magnesium-dependent phosphatidate phosphatase catalyzes the conversion of phosphatidic acid into diacylglycerol. Last, the enzyme diacylglycerol O-acyltransferase synthesizes triacylglycerol from diacylglycerol and a fatty acyl-CoA.

Pathway: De Novo Triacylglycerol Biosynthesis TG(10:0/13:0/a-13:0) (SMP0101274, PW102314)